Organism: Caenorhabditis elegans
Category: Metabolic

## Summary
A triglyceride (TG, triacylglycerol, TAG, or triacylglyceride) is an ester derived from glycerol and three fatty acids. Triglycerides are the main constituents of body fat in humans and other animals, as well as vegetable fat (Wikipedia). De novo biosynthesis of triglycerides is also known as the phosphatidic acid pathway. All membrane-localized enzymes are coloured dark green in the image. First, dihydroxyacetone phosphate (or glycerone phosphate) from glycolysis is used by the cytoplasmic enzyme glycerol-3-phosphate dehydrogenase [NAD(+)] to synthesize sn-glycerol 3-phosphate. Second, the mitochondrial outer membrane enzyme glycerol-3-phosphate acyltransferase esterifies an acyl-group to the sn-1 position of sn-glycerol 3-phosphate to form 1-acyl-sn-glycerol 3-phosphate (lysophosphatidic acid or LPA). The next three steps are localized to the endoplasmic reticulum membrane. The enzyme 1-acyl-sn-glycerol-3-phosphate acyltransferase converts LPA into phosphatidic acid (1,2-diacyl-sn-glycerol 3-phosphate) by esterifying an acyl-group to the sn-2 position of the glycerol backbone. Next, phosphatidate phosphatase catalyzes the conversion of phosphatidic acid into diacylglycerol. Last, the enzyme diacylglycerol O-acyltransferase synthesizes triacylglycerol from diacylglycerol and a fatty acyl-CoA.

## Reactions and transport
1. NADH + Dihydroxyacetone phosphate + Hydrogen Ion => NAD + Glycerol 3-phosphate; catalyst: Glycerol-3-phosphate dehydrogenase [NAD(+)], cytoplasmic (gpdh-2)
2. Palmityl-CoA + Glycerol 3-phosphate => Coenzyme A + LPA(16:0/0:0); catalyst: Probable glycerol-3-phosphate acyltransferase, mitochondrial (acl-6)
3. Transport: LPA(16:0/0:0) [Mitochondrial Outer Membrane] => LPA(16:0/0:0) [Endoplasmic Reticulum Membrane]
4. Oleoyl-CoA + LPA(16:0/0:0) => Coenzyme A + PA(16:0/18:1(9Z)); catalyst: Putative 1-acyl-sn-glycerol-3-phosphate acyltransferase acl-1 (acl-1)
5. PA(16:0/18:1(9Z)) + Water => DG(16:0/18:1(9Z)/0:0) + Phosphate; catalyst: LiPIN (Mammalian lipodystrophy associated) homolog (lpin-1)
6. DG(16:0/18:1(9Z)/0:0) + Dihomo-gamma-Linolenoyl-CoA => Coenzyme A + TG(16:0/18:1(9Z)/20:3(8Z,11Z,14Z)); catalyst: O-acyltransferase (mboa-2)

## Linked pathways
Glycolysis via Dihydroxyacetone phosphate

## Proteins
Probable glycerol-3-phosphate dehydrogenase 2 (gpdh-2, P34517); O-acyltransferase (mboa-2, Q9NCE1); LiPIN (Mammalian lipodystrophy associated) homolog (lpin-1, Q9XXT5); Putative 1-acyl-sn-glycerol-3-phosphate acyltransferase acl-1 (acl-1, Q93841); Probable glycerol-3-phosphate acyltransferase, mitochondrial (acl-6, Q22949)

## Metabolites
Coenzyme A; DG(16:0/18:1(9Z)/0:0); Dihomo-gamma-Linolenoyl-CoA; Dihydroxyacetone phosphate; Glycerol 3-phosphate; Hydrogen Ion; LPA(16:0/0:0); NAD; NADH; Oleoyl-CoA; PA(16:0/18:1(9Z)); Palmityl-CoA; Phosphate; TG(16:0/18:1(9Z)/20:3(8Z,11Z,14Z)); Water

Pathway: De Novo Triacylglycerol Biosynthesis TG(16:0/18:1(9Z)/20:3(8Z,11Z,14Z)) (SMP0085785, PW086804)